Model Exported from COBRA Toolbox (hongzhonglu/yeast_GEM_multi_omics_analysis): Transport [c, mm]
Organism: Saccharomyces cerevisiae S288C
14 reactions.

reaction | equation | compartment | EC | gene rule | PMID
H2O transport, cytoplasm-mitochondrial membrane | H2O (s_0803) ⇌ H2O (s_3226) | cytoplasm | - | - | -
carbon dioxide transport, cytoplasm-mitochondrial membrane | CO2 (s_0456) ⇌ CO2 (s_3129) | cytoplasm | - | - | -
palmitoleoyl-CoA transport, cytoplasm-mitochondrial membrane | palmitoleoyl-CoA(4-) (s_2877) ⇌ palmitoleoyl-CoA(4-) (s_3320) | cytoplasm | - | - | -
oleoyl-CoA transport, cytoplasm-mitochondrial membrane | oleoyl-CoA (s_1262) ⇌ oleoyl-CoA (s_3322) | cytoplasm | - | - | -
diglyceride (1-16:0, 2-16:1) transport, mitochondrial membrane-cytoplasm | diglyceride (1-16:0, 2-16:1) (s_3521) ⇌ diglyceride (1-16:0, 2-16:1) (s_3497) | cytoplasm | - | - | -
diglyceride (1-16:1, 2-16:1) transport, mitochondrial membrane-cytoplasm | diglyceride (1-16:1, 2-16:1) (s_3522) ⇌ diglyceride (1-16:1, 2-16:1) (s_3500) | cytoplasm | - | - | -
diglyceride (1-18:0, 2-16:1) transport, mitochondrial membrane-cytoplasm | diglyceride (1-18:0, 2-16:1) (s_3523) ⇌ diglyceride (1-18:0, 2-16:1) (s_3502) | cytoplasm | - | - | -
diglyceride (1-18:1, 2-16:1) transport, mitochondrial membrane-cytoplasm | diglyceride (1-18:1, 2-16:1) (s_3524) ⇌ diglyceride (1-18:1, 2-16:1) (s_3504) | cytoplasm | - | - | -
diglyceride (1-16:0, 2-18:1) transport, mitochondrial membrane-cytoplasm | diglyceride (1-16:0, 2-18:1) (s_3525) ⇌ diglyceride (1-16:0, 2-18:1) (s_3506) | cytoplasm | - | - | -
diglyceride (1-16:1, 2-18:1) transport, mitochondrial membrane-cytoplasm | diglyceride (1-16:1, 2-18:1) (s_3526) ⇌ diglyceride (1-16:1, 2-18:1) (s_3508) | cytoplasm | - | - | -
palmitate transport, mitochondrial membrane-cytoplasm | palmitate (s_3271) ⇌ palmitate (s_1286) | cytoplasm | - | - | -
stearate transport, mitochondrial membrane-cytoplasm | stearate (s_3277) ⇌ stearate (s_1449) | cytoplasm | - | - | -
phosphatidylglycerol transport | phosphatidylglycerol backbone (s_3736) → phosphatidylglycerol backbone (s_3737) | cytoplasm | - | - | -
cardiolipin transport | cardiolipin backbone (s_3738) → cardiolipin backbone (s_3739) | cytoplasm | - | - | -